Path2Models BMID000000141666: Galactose metabolism
Organism: Acetobacter pasteurianus IFO 3283-01-42C
5 reactions and 8 genes.
The model assigns no subsystems; reactions are grouped by the KEGG pathway of their KEGG reaction, so a group may be only a fragment of its pathway. Arrows are two-way because the pipeline did not curate directions.

reaction | equation | compartment | EC | gene rule | PMID
alpha-D-Glucose 1-phosphate 1,6-phosphomutase | alpha-D-glucose 6-phosphate(2-) ⇌ alpha-D-glucose 1-phosphate(2-) | intracellular | 5.4.2.10, 5.4.2.2, 5.4.2.5, 5.4.2.6, 5.4.2.8 | APA42C_15810 or MetaCyc_GI0T_1583_MONOMER | -
UTP:alpha-D-glucose-1-phosphate uridylyltransferase | H(+) + diphosphate(3-) + UDP-D-glucose(2-) ⇌ H(+) + UTP (3-) + alpha-D-glucose 1-phosphate(2-) | intracellular | 2.7.7.9 | APA42C_11170 or MetaCyc_GI0T_1119_MONOMER | -
UDP-glucose 4-epimerase | UDP-D-glucose(2-) ⇌ UDP-alpha-D-galactose | intracellular | 5.1.3.2 | APA42C_08610 or MetaCyc_GI0T_861_MONOMER | -
UDP-D-galactopyranose furanomutase | UDP-alpha-D-galactose ⇌ UDP-alpha-D-galactofuranose | intracellular | 5.4.99.9 | MetaCyc_GI0T_1761_MONOMER | -
N-acetyl-D-galactosamine 6-phosphate amidohydrolase | H2O + N-acetyl-D-galactosamine 6-phosphate ⇌ acetate + D-galactosamine 6-phosphate | intracellular | 3.5.1.25 | MetaCyc_GI0T_49_MONOMER | -